One subsystem of AGORA2 Mycobacterium abscessus 4S 0726 RA, a genome-scale metabolic model of Mycobacterium abscessus 4S 0726 RA, version 2.01: 24 reactions and 19 genes.
Reactions are grouped by the subsystem they have in other AGORA2 strains.

- chorismate + L-glutamine => 4-amino-4-deoxychorismate + L-glutamate in the cytoplasm. 4-amino-4-deoxychorismate synthase (EC 2.6.1.85), encoded by 1001726.3.4678_21.peg or 1001726.3.938_22.peg.
- 4-amino-4-deoxychorismate => 4-Aminobenzoate + H+ + Pyruvate in the cytoplasm. 4-aminobenzoate synthase (EC 4.1.3.38), encoded by 1001726.3.1805.peg.
- 2-Amino-4-hydroxy-6-hydroxymethyl-7,8-dihydropteridine + 4-Aminobenzoate => Dihydropteroate + H2O in the cytoplasm. dihydropteroate synthase (EC 2.5.1.15), encoded by HJ85_RS21200.
- ATP + Dihydropteroate + L-glutamate => ADP + 7,8-Dihydrofolate + H+ + phosphate in the cytoplasm. dihydrofolate synthase (EC 6.3.2.12), encoded by 1001726.3.1416_11_19.peg.
- 7,8-Dihydrofolate + NADP+ <=> Folate + NADPH in the cytoplasm. dihydrofolate reductase (EC 1.5.1.3), encoded by HJ85_RS09840.
- 7,8-Dihydrofolate + H+ + NADPH <=> NADP+ + 5,6,7,8-Tetrahydrofolate in the cytoplasm. Dihydrofolate Reductase (EC 1.5.1.3), encoded by 1001726.3.2713_12.peg.
- ATP + L-glutamate + 5,6,7,8-Tetrahydrofolate => ADP + H+ + phosphate + Tetrahydrofolyl-[Glu](2) in the cytoplasm. TetrahydrofolateL-glutamate gamma-ligase (ADP-forming) (EC 6.3.2.17), encoded by 1001726.3.1416_11_19.peg.
- 2-Amino-4-hydroxy-6-hydroxymethyl-7,8-dihydropteridine diphosphate + 4-Aminobenzoate => Dihydropteroate + Diphosphate in the cytoplasm. dihydropteroate synthase (EC 2.5.1.15), encoded by 1001726.3.375.peg.
- 10-Formyltetrahydrofolate + ATP + 4 L-glutamate => 10-formyltetrahydrofolate-[Glu](5) + ADP + 3 H2O + H+ + phosphate in the cytoplasm. Folylpolyglutamate Synthetase (10Fthf) (EC 6.3.2.17), encoded by HJ85_RS16085 and HJ85_RS16085.
- 7,8-dihydroneopterin 3-triphosphate(4-) + 3 H2O => Dihydroneopterin + 2 H+ + 3 phosphate in the cytoplasm. alkaline phosphatase (Dihydroneopterin) (EC 3.1.3.1), encoded by HJ85_RS00110.
- Dihydroneopterin => 2-Amino-4-hydroxy-6-hydroxymethyl-7,8-dihydropteridine + glycolaldehyde in the cytoplasm. dihydroneopterin aldolase (EC 4.1.2.25), encoded by 1001726.3.376_7.peg.
- 2-Amino-4-hydroxy-6-hydroxymethyl-7,8-dihydropteridine + ATP => 2-Amino-4-hydroxy-6-hydroxymethyl-7,8-dihydropteridine diphosphate + AMP + H+ in the cytoplasm. 2-amino-4-hydroxy-6-hydroxymethyldihydropteridine diphosphokinase (EC 2.7.6.3), encoded by 1001726.3.377.peg.
- meso-2,6-Diaminoheptanedioate + H2O + NADP+ <=> H+ + L-2-Amino-6-oxopimelate + NADPH + Ammonium in the cytoplasm. Meso-diaminopimelate D-dehydrogenase (EC 1.4.1.16), encoded by 1001726.3.1245.peg or 1001726.3.971.peg.
- 7,8-dihydroneopterin 3-triphosphate(4-) + H2O => Dihydroneopterin monophosphate + H+ + Diphosphate in the cytoplasm. Dihydroneopterin triphosphate pyrophosphatase (EC 3.6.1.-), no gene assigned.
- Dihydroneopterin monophosphate + H2O => Dihydroneopterin + phosphate in the cytoplasm. Dihydroneopterin monophosphate dephosphorylase (EC 3.6.1.-), no gene assigned.
- 5-formyltetrahydrofolate(2-) + ATP => ADP + 5,10-Methenyltetrahydrofolate + phosphate in the cytoplasm. 5-Formethyltetrahydrofolate Cyclo-Ligase (EC 6.3.3.2), encoded by HJ85_RS18575.
- H2O + 5,10-Methenyltetrahydrofolate <=> 10-Formyltetrahydrofolate + H+ in the cytoplasm. Methenyltetrahydrofolate Cyclohydrolase (EC 3.5.4.9), encoded by HJ85_RS06575 and HJ85_RS06575.
- 10-Formyltetrahydrofolate + H2O => Formate + H+ + 5,6,7,8-Tetrahydrofolate in the cytoplasm. formyltetrahydrofolate deformylase (EC 3.5.1.10), encoded by HJ85_RS17555.
- 5,10-Methylenetetrahydrofolate + NADP+ <=> 5,10-Methenyltetrahydrofolate + NADPH in the cytoplasm. Methylenetetrahydrofolate Dehydrogenase (NADP) (EC 1.5.1.5), encoded by HJ85_RS06575 and HJ85_RS06575.
- 5-Methyltetrahydrofolate + NADP+ <=> 2 H+ + 5,10-Methylenetetrahydrofolate + NADPH in the cytoplasm. methylenetetrahydrofolate reductase NADPH2 (EC 1.5.1.20), encoded by HJ85_RS19715.
- GTP + H2O => Formamidopyrimidine nucleoside triphosphate in the cytoplasm. GTP 7, 8-8, 9-Dihydrolase (EC 3.5.4.16), encoded by HJ85_RS21205.
- Formamidopyrimidine nucleoside triphosphate + H2O => 2,5-Diaminopyrimidine nucleoside triphosphate + Formate + H+ in the cytoplasm. Formamidopyrimidine Nucleoside Triphosphate 7, 8-8, 9-Dihydrolase (EC 3.5.4.16), encoded by HJ85_RS21205.
- 2,5-Diaminopyrimidine nucleoside triphosphate => 2,5-Diamino-6-(5-triphosphoryl-3,4-trihydroxy-2-oxopentyl)- amino-4-oxopyrimidine in the cytoplasm. GTP 7, 8-8, 9-Dihydrolase (EC 3.5.4.16), encoded by HJ85_RS21205.
- 7,8-dihydroneopterin 3-triphosphate(4-) + H2O => 2,5-Diamino-6-(5-triphosphoryl-3,4-trihydroxy-2-oxopentyl)- amino-4-oxopyrimidine in the cytoplasm. 2-Amino-4-Hydroxy-6- (Erythro-1, 2, 3-Trihydroxypropyl) Dihydropteridine Triphosphate 7, 8-8, 9-Dihydrolase (EC 3.5.4.16), encoded by HJ85_RS21205.

Subsystem: Folate metabolism